Pathway: Microbial metabolism in diverse environments - Kutzneria sp. CA-103260 (part 3 of 3)
KEGG pathway kut01120
Organism: Kutzneria sp. CA-103260 (Prokaryotes > Bacteria > Actinomycetota > Kutzneria)
Derived from the reference map by orthology, which does not show that the pathway is active here.

Further reactions:
- (25S)-3-Oxocholest-4-en-26-oyl-CoA <=> 3-Oxocholest-4,24-dien-26-oyl-CoA. (25S)-3-Oxocholest-4-en-26-oyl-CoA + Acceptor <=> 3-Oxocholest-4,24-dien-26-oyl-CoA + Reduced acceptor (R13463, EC 1.3.99.-). Catalysed by 3-oxocholest-4-en-26-oyl-CoA dehydrogenase alpha subunit: JJ691_41070; 3-oxocholest-4-en-26-oyl-CoA dehydrogenase beta subunit: JJ691_41080.
- (25R)-3-Oxocholest-4-en-26-oate <=> (25R)-3-Oxocholest-4-en-26-oyl-CoA. (25R)-3-Oxocholest-4-en-26-oate + ATP + CoA <=> (25R)-3-Oxocholest-4-en-26-oyl-CoA + AMP + Diphosphate (R13461, EC 6.2.1.42). Catalysed by 3-oxocholest-4-en-26-oate---CoA ligase: JJ691_41110.
- Pyridoxine <=> Pyridoxal. Pyridoxine + NADP+ <=> Pyridoxal + NADPH + H+ (R01708, EC 1.1.1.65). Catalysed by pyridoxine 4-dehydrogenase: JJ691_25160, JJ691_37340, JJ691_50430, JJ691_82360.
- Pyridoxamine <=> Pyridoxal. Pyridoxamine + H2O + Oxygen <=> Pyridoxal + Ammonia + Hydrogen peroxide (R01710, EC 1.4.3.5). Catalysed by pyridoxamine 5'-phosphate oxidase: pdxH (JJ691_71910).
- Pyridoxine <=> Pyridoxal. Pyridoxine + Oxygen <=> Pyridoxal + Hydrogen peroxide (R01711, EC 1.4.3.5). Catalysed by pyridoxamine 5'-phosphate oxidase: pdxH.
- L-Homoserine <=> O-Phospho-L-homoserine. ATP + L-Homoserine <=> ADP + O-Phospho-L-homoserine (R01771, EC 2.7.1.39). Catalysed by homoserine kinase: thrB (JJ691_89770).
- O-Phospho-L-homoserine <=> L-Threonine. O-Phospho-L-homoserine + H2O <=> L-Threonine + Orthophosphate (R01466, EC 4.2.3.1). Catalysed by threonine synthase: thrC_1 (JJ691_57850), JJ691_65070, thrC_2 (JJ691_89760), JJ691_94910.
- L-Threonine <=> Glycine. L-Threonine <=> Glycine + Acetaldehyde (R00751, EC 4.1.2.48). Catalysed by threonine aldolase: ltaA (JJ691_80200).
- L-Homoserine <=> L-Aspartate 4-semialdehyde. L-Homoserine + NAD+ <=> L-Aspartate 4-semialdehyde + NADH + H+ (R01773, EC 1.1.1.3). Catalysed by homoserine dehydrogenase: thrA (JJ691_89750).
- L-Homoserine <=> L-Aspartate 4-semialdehyde. L-Homoserine + NADP+ <=> L-Aspartate 4-semialdehyde + NADPH + H+ (R01775, EC 1.1.1.3). Catalysed by homoserine dehydrogenase: thrA.
- L-Homoserine <=> O-Succinyl-L-homoserine. Succinyl-CoA + L-Homoserine <=> CoA + O-Succinyl-L-homoserine (R01777, EC 2.3.1.46). Catalysed by homoserine O-acetyltransferase/O-succinyltransferase: metXA (JJ691_33170), metX (JJ691_88280).
- Androstenedione <=> Androsta-1,4-diene-3,17-dione. Androstenedione + Acceptor <=> Androsta-1,4-diene-3,17-dione + Reduced acceptor (R09884, EC 1.3.99.4). Catalysed by 3-oxosteroid 1-dehydrogenase: JJ691_07850, JJ691_50220.
- Androsta-1,4-diene-3,17-dione <=> 9alpha-Hydroxyandrosta-1,4-diene-3,17-dione. Androsta-1,4-diene-3,17-dione + 2 Reduced ferredoxin + 2 H+ + Oxygen <=> 9alpha-Hydroxyandrosta-1,4-diene-3,17-dione + 2 Oxidized ferredoxin + H2O (R09860, EC 1.14.15.30). Catalysed by 3-ketosteroid 9alpha-monooxygenase subunit A: JJ691_08320; 3-ketosteroid 9alpha-monooxygenase subunit B: JJ691_08300.
- 3-Hydroxy-9,10-secoandrosta-1,3,5(10)-triene-9,17-dione <=> 3,4-Dihydroxy-9,10-secoandrosta-1,3,5(10)-triene-9,17-dione. 3-Hydroxy-9,10-secoandrosta-1,3,5(10)-triene-9,17-dione + Reduced FMN + Oxygen <=> 3,4-Dihydroxy-9,10-secoandrosta-1,3,5(10)-triene-9,17-dione + FMN + H2O (R09819, EC 1.14.14.12). Catalysed by 3-hydroxy-9,10-secoandrosta-1,3,5(10)-triene-9,17-dione monooxygenase: JJ691_08330.
- 3,4-Dihydroxy-9,10-secoandrosta-1,3,5(10)-triene-9,17-dione <=> 3-Hydroxy-5,9,17-trioxo-4,5:9,10-disecoandrosta-1(10),2-dien-4-oate. 3,4-Dihydroxy-9,10-secoandrosta-1,3,5(10)-triene-9,17-dione + Oxygen <=> 3-Hydroxy-5,9,17-trioxo-4,5:9,10-disecoandrosta-1(10),2-dien-4-oate (R04597, EC 1.13.11.25). Catalysed by 3,4-dihydroxy-9,10-secoandrosta-1,3,5(10)-triene-9,17-dione 4,5-dioxygenase: JJ691_08350.
- Links 3-Hydroxy-5,9,17-trioxo-4,5:9,10-disecoandrosta-1(10),2-dien-4-oate and 3-[(3aS,4S,7aS)-7a-Methyl-1,5-dioxo-octahydro-1H-inden-4-yl]propanoate. 3-Hydroxy-5,9,17-trioxo-4,5:9,10-disecoandrosta-1(10),2-dien-4-oate + H2O <=> 3-[(3aS,4S,7aS)-7a-Methyl-1,5-dioxo-octahydro-1H-inden-4-yl]propanoate + (2Z,4Z)-2-Hydroxyhexa-2,4-dienoate (R09883, EC 3.7.1.17). Catalysed by 4,5:9,10-diseco-3-hydroxy-5,9,17-trioxoandrosta-1(10),2-diene-4-oate hydrolase: mhpC_1 (JJ691_08340), mhpC_2 (JJ691_37190).
- 3-[(3aS,4S,7aS)-7a-Methyl-1,5-dioxo-octahydro-1H-inden-4-yl]propanoate <=> 3-[(3aS,4S,7aS)-7a-Methyl-1,5-dioxo-octahydro-1H-inden-4-yl]propanoyl-CoA. ATP + 3-[(3aS,4S,7aS)-7a-Methyl-1,5-dioxo-octahydro-1H-inden-4-yl]propanoate + CoA <=> AMP + Diphosphate + 3-[(3aS,4S,7aS)-7a-Methyl-1,5-dioxo-octahydro-1H-inden-4-yl]propanoyl-CoA (R10769, EC 6.2.1.41). Catalysed by HIP---CoA ligase: JJ691_29480.
- 3-[(3aS,4S,7aS)-7a-Methyl-1,5-dioxo-octahydro-1H-inden-4-yl]propanoyl-CoA <=> 3-[(3aS,4S,5R,7aS)-5-Hydroxy-7a-methyl-1-oxooctahydro-1H-inden-4-yl]propanoyl-CoA (R13475, EC 1.1.-.-). Catalysed by hydroxylacyl dehydrogenase: fabG_11 (JJ691_29460).
- Pectate <=> Digalacturonate. Pectate + H2O <=> Digalacturonate + Pectate (R02360, EC 3.2.1.15). Catalysed by polygalacturonase: JJ691_31880.
- Pectate <=> 4-(4-Deoxy-alpha-D-gluc-4-enuronosyl)-D-galacturonate. Pectate <=> 4-(4-Deoxy-alpha-D-gluc-4-enuronosyl)-D-galacturonate + Pectate (R02361, EC 4.2.2.2). Catalysed by pectate lyase: JJ691_19990, pel (JJ691_20000).
- L-Rhamnose <=> L-Rhamnulose (R02437, EC 5.3.1.14). Catalysed by L-rhamnose isomerase / sugar isomerase: rhaA (JJ691_43750).
- L-Rhamnulose <=> L-Rhamnulose 1-phosphate. ATP + L-Rhamnulose <=> ADP + L-Rhamnulose 1-phosphate (R03014, EC 2.7.1.5). Catalysed by rhamnulokinase: JJ691_43730.
- epsilon-Caprolactone <=> 6-Hydroxyhexanoic acid. epsilon-Caprolactone + H2O <=> 6-Hydroxyhexanoic acid (R03751, EC 3.1.1.17). Catalysed by gluconolactonase: JJ691_102950, JJ691_35020.
- N-Succinyl-LL-2,6-diaminoheptanedioate <=> LL-2,6-Diaminoheptanedioate. N-Succinyl-LL-2,6-diaminoheptanedioate + H2O <=> Succinate + LL-2,6-Diaminoheptanedioate (R02734, EC 3.5.1.18). Catalysed by succinyl-diaminopimelate desuccinylase: dapE (JJ691_68390).
- LL-2,6-Diaminoheptanedioate <=> meso-2,6-Diaminoheptanedioate (R02735, EC 5.1.1.7). Catalysed by diaminopimelate epimerase: dapF (JJ691_99220).
- meso-2,6-Diaminoheptanedioate <=> L-Lysine. meso-2,6-Diaminoheptanedioate <=> L-Lysine + CO2 (R00451, EC 4.1.1.20). Catalysed by diaminopimelate decarboxylase: JJ691_31550, lysA_1 (JJ691_81030), lysA_2 (JJ691_89740).
- L-Fuculose 1-phosphate <=> (S)-Lactaldehyde + Glycerone phosphate. L-Fuculose 1-phosphate <=> Glycerone phosphate + (S)-Lactaldehyde (R02262, EC 4.1.2.17). Catalysed by L-fuculose-phosphate aldolase: JJ691_16620, JJ691_75300.
- D-Fructose <=> D-Fructose 1-phosphate. Protein N(pi)-phospho-L-histidine + D-Fructose <=> Protein histidine + D-Fructose 1-phosphate (R03232, EC 2.7.1.202). Catalysed by fructose PTS system EIIA component: fruB (JJ691_21470); fructose PTS system EIIBC or EIIC component: fruA (JJ691_21460).
- 2-Carboxy-2,5-dihydro-5-oxofuran-2-acetate <=> 3-Carboxy-cis,cis-muconate (R03307, EC 5.5.1.2). Catalysed by 3-carboxy-cis,cis-muconate cycloisomerase: pcaB (JJ691_50900).
- 2-Carboxy-2,5-dihydro-5-oxofuran-2-acetate <=> 2-Oxo-2,3-dihydrofuran-5-acetate. 2-Carboxy-2,5-dihydro-5-oxofuran-2-acetate <=> 2-Oxo-2,3-dihydrofuran-5-acetate + CO2 (R03470, EC 4.1.1.44). Catalysed by 4-carboxymuconolactone decarboxylase: JJ691_73900; 3-oxoadipate enol-lactonase / 4-carboxymuconolactone decarboxylase: JJ691_51370.
- D-Allose 6-phosphate <=> D-Allulose 6-phosphate (R09030, EC 5.3.1.6). Catalysed by ribose 5-phosphate isomerase B: JJ691_58620, JJ691_81900.
- 3-Hydroxy-3-(4-methylpent-3-en-1-yl)glutaryl-CoA <=> 7-Methyl-3-oxo-6-octenoyl-CoA. 3-Hydroxy-3-(4-methylpent-3-en-1-yl)glutaryl-CoA <=> 7-Methyl-3-oxo-6-octenoyl-CoA + Acetate (R08090, EC 4.1.3.4). Catalysed by hydroxymethylglutaryl-CoA lyase: JJ691_24380, hmgL (JJ691_86750).
- 7-Methyl-3-oxo-6-octenoyl-CoA <=> 5-Methylhex-4-enoyl-CoA + Acetyl-CoA. 7-Methyl-3-oxo-6-octenoyl-CoA + CoA <=> 5-Methylhex-4-enoyl-CoA + Acetyl-CoA (R08091, EC 2.3.1.16). Catalysed by acetyl-CoA acyltransferase: atoB_1, JJ691_41240, fadA_3, fadA_5.
- (2E)-5-Methylhexa-2,4-dienoyl-CoA <=> 3-Hydroxy-5-methylhex-4-enoyl-CoA. (2E)-5-Methylhexa-2,4-dienoyl-CoA + H2O <=> 3-Hydroxy-5-methylhex-4-enoyl-CoA (R08093, EC 4.2.1.17). Catalysed by enoyl-CoA hydratase: JJ691_83360, paaG_12; 3-hydroxyacyl-CoA dehydrogenase / enoyl-CoA hydratase / 3-hydroxybutyryl-CoA epimerase: JJ691_88820.
- 3-Hydroxy-5-methylhex-4-enoyl-CoA <=> 5-Methyl-3-oxo-4-hexenoyl-CoA. 3-Hydroxy-5-methylhex-4-enoyl-CoA + NAD+ <=> 5-Methyl-3-oxo-4-hexenoyl-CoA + NADH + H+ (R08094, EC 1.1.1.35). Catalysed by 3-hydroxyacyl-CoA dehydrogenase / enoyl-CoA hydratase / 3-hydroxybutyryl-CoA epimerase: JJ691_88820.
- 5-Methyl-3-oxo-4-hexenoyl-CoA <=> 3-Methylcrotonyl-CoA. 5-Methyl-3-oxo-4-hexenoyl-CoA + CoA <=> 3-Methylcrotonyl-CoA + Acetyl-CoA (R08095, EC 2.3.1.16). Catalysed by acetyl-CoA acyltransferase: atoB_1, JJ691_41240, fadA_3, fadA_5.
- 4-Hydroxyphenylglyoxylate <=> 4-Hydroxybenzaldehyde. 4-Hydroxyphenylglyoxylate <=> 4-Hydroxybenzaldehyde + CO2 (R02672, EC 4.1.1.7). Catalysed by benzoylformate decarboxylase: mdlC (JJ691_23930), JJ691_30290, JJ691_48520.
- O-Phospho-L-serine <=> 3-Phosphonooxypyruvate. O-Phospho-L-serine + 2-Oxoglutarate <=> 3-Phosphonooxypyruvate + L-Glutamate (R04173, EC 2.6.1.52). Catalysed by phosphoserine aminotransferase: serC (JJ691_72010).
- 2,3,4,5-Tetrahydrodipicolinate <=> (2S,4S)-4-Hydroxy-2,3,4,5-tetrahydrodipicolinate. 2,3,4,5-Tetrahydrodipicolinate + NAD+ + H2O <=> (2S,4S)-4-Hydroxy-2,3,4,5-tetrahydrodipicolinate + NADH + H+ (R04198, EC 1.17.1.8). Catalysed by 4-hydroxy-tetrahydrodipicolinate reductase: dapB_1 (JJ691_16630), dapB_3 (JJ691_94080).
- 2,3,4,5-Tetrahydrodipicolinate <=> (2S,4S)-4-Hydroxy-2,3,4,5-tetrahydrodipicolinate. 2,3,4,5-Tetrahydrodipicolinate + NADP+ + H2O <=> (2S,4S)-4-Hydroxy-2,3,4,5-tetrahydrodipicolinate + NADPH + H+ (R04199, EC 1.17.1.8). Catalysed by 4-hydroxy-tetrahydrodipicolinate reductase: dapB_1, dapB_3.
- Protoanemonin <=> cis-Acetylacrylate. Protoanemonin + H2O <=> cis-Acetylacrylate (R05510, EC 3.1.1.45). Catalysed by carboxymethylenebutenolidase: JJ691_40020, JJ691_71640.
- 2,3,4,5-Tetrahydrodipicolinate <=> N-Succinyl-2-L-amino-6-oxoheptanedioate. Succinyl-CoA + 2,3,4,5-Tetrahydrodipicolinate + H2O <=> CoA + N-Succinyl-2-L-amino-6-oxoheptanedioate (R04365, EC 2.3.1.117). Catalysed by 2,3,4,5-tetrahydropyridine-2,6-dicarboxylate N-succinyltransferase: JJ691_68400.
- N-Succinyl-LL-2,6-diaminoheptanedioate <=> N-Succinyl-2-L-amino-6-oxoheptanedioate. N-Succinyl-LL-2,6-diaminoheptanedioate + 2-Oxoglutarate <=> N-Succinyl-2-L-amino-6-oxoheptanedioate + L-Glutamate (R04475, EC 2.6.1.17). Catalysed by acetylornithine/N-succinyldiaminopimelate aminotransferase: argD_4 (JJ691_103820); N-succinyldiaminopimelate aminotransferase: JJ691_81830.
- 4-Carboxy-4-hydroxy-2-oxoadipate <=> (1E,3E)-4-Hydroxybuta-1,3-diene-1,2,4-tricarboxylate. 4-Carboxy-4-hydroxy-2-oxoadipate <=> (1E)-4-Oxobut-1-ene-1,2,4-tricarboxylate + H2O (R04478, EC 4.2.1.83). Catalysed by 4-oxalmesaconate hydratase: JJ691_36270.
- (1E,3E)-4-Hydroxybuta-1,3-diene-1,2,4-tricarboxylate <=> (1E)-4-Oxobut-1-ene-1,2,4-tricarboxylate. (1E)-4-Oxobut-1-ene-1,2,4-tricarboxylate <=> (1E,3E)-4-Hydroxybuta-1,3-diene-1,2,4-tricarboxylate (R07839, EC 5.3.2.8). Catalysed by 4-oxalomesaconate tautomerase: JJ691_36310.
- cis-4-Carboxymethylenebut-2-en-4-olide <=> 2-Maleylacetate. cis-4-Carboxymethylenebut-2-en-4-olide + H2O <=> 2-Maleylacetate (R03893, EC 3.1.1.45). Catalysed by carboxymethylenebutenolidase: JJ691_40020, JJ691_71640.
- Parathion <=> Paraoxon. Parathion + [Reduced NADPH---hemoprotein reductase] + Oxygen <=> Paraoxon + [Oxidized NADPH---hemoprotein reductase] + Sulfur + H2O (R05259, EC 1.14.14.1). Catalysed by cytochrome P450 / NADPH-cytochrome P450 reductase: JJ691_71580.
- 1,2-Dichloroethane <=> 2-Chloroethanol. 1,2-Dichloroethane + H2O <=> 2-Chloroethanol + Hydrochloric acid (R05284, EC 3.8.1.5). Catalysed by haloalkane dehalogenase: JJ691_28640, JJ691_65430.
- Chloroacetaldehyde <=> Chloroacetic acid. Chloroacetaldehyde + NAD+ + H2O <=> Chloroacetic acid + NADH + H+ (R05286, EC 1.2.1.3). Catalysed by aldehyde dehydrogenase (NAD+): JJ691_04260, JJ691_05530, JJ691_101960, JJ691_52760, JJ691_65390, JJ691_86200.
- Chloroacetic acid <=> Glycolate. Chloroacetic acid + H2O <=> Glycolate + Hydrochloric acid (R05287, EC 3.8.1.3). Catalysed by haloacetate dehalogenase: JJ691_35920, JJ691_36070.
- trans-1,3-Dichloropropene <=> trans-3-Chloro-2-propene-1-ol. trans-1,3-Dichloropropene + H2O <=> trans-3-Chloro-2-propene-1-ol + Hydrochloric acid (R05367, EC 3.8.1.5). Catalysed by haloalkane dehalogenase: JJ691_28640, JJ691_65430.
- trans-3-Chloro-2-propene-1-ol <=> trans-3-Chloroallyl aldehyde. trans-3-Chloro-2-propene-1-ol + NAD+ <=> trans-3-Chloroallyl aldehyde + NADH + H+ (R05233, EC 1.1.1.1). Catalysed by alcohol dehydrogenase, propanol-preferring: JJ691_06560, JJ691_15430, adh_1, JJ691_17990, JJ691_38510, adh_5.
- trans-3-Chloroallyl aldehyde <=> trans-3-Chloroacrylic acid. trans-3-Chloroallyl aldehyde + H2O <=> trans-3-Chloroacrylic acid + 2 H+ (R05237, EC 1.2.1.3). Catalysed by aldehyde dehydrogenase (NAD+): JJ691_04260, JJ691_05530, JJ691_101960, JJ691_52760, JJ691_65390, JJ691_86200.
- cis-1,3-Dichloropropene <=> cis-3-Chloro-2-propene-1-ol. cis-1,3-Dichloropropene + H2O <=> cis-3-Chloro-2-propene-1-ol + Hydrochloric acid (R05368, EC 3.8.1.5). Catalysed by haloalkane dehalogenase: JJ691_28640, JJ691_65430.
- cis-3-Chloro-2-propene-1-ol <=> cis-3-Chloroallyl aldehyde. cis-3-Chloro-2-propene-1-ol + NAD+ <=> cis-3-Chloroallyl aldehyde + NADH + H+ (R05234, EC 1.1.1.1). Catalysed by alcohol dehydrogenase, propanol-preferring: JJ691_06560, JJ691_15430, adh_1, JJ691_17990, JJ691_38510, adh_5.
- cis-3-Chloroallyl aldehyde <=> cis-3-Chloroacrylic acid. cis-3-Chloroallyl aldehyde + H2O <=> cis-3-Chloroacrylic acid + 2 H+ (R05238, EC 1.2.1.3). Catalysed by aldehyde dehydrogenase (NAD+): JJ691_04260, JJ691_05530, JJ691_101960, JJ691_52760, JJ691_65390, JJ691_86200.
- 4-Hydroxyphthalate <=> 3-Hydroxybenzoate. 4-Hydroxyphthalate <=> 3-Hydroxybenzoate + CO2 (R05375, EC 4.1.1.55). Catalysed by 4,5-dihydroxyphthalate decarboxylase: JJ691_09370.
- 1,3,4,6-Tetrachloro-1,4-cyclohexadiene <=> 2,4,5-Trichloro-2,5-cyclohexadiene-1-ol. 1,3,4,6-Tetrachloro-1,4-cyclohexadiene + H2O <=> 2,4,5-Trichloro-2,5-cyclohexadiene-1-ol + Hydrochloric acid (R05369, EC 3.8.1.5). Catalysed by haloalkane dehalogenase: JJ691_28640, JJ691_65430.
- 2,4,5-Trichloro-2,5-cyclohexadiene-1-ol <=> 2,5-Dichloro-2,5-cyclohexadiene-1,4-diol. 2,4,5-Trichloro-2,5-cyclohexadiene-1-ol + H2O <=> 2,5-Dichloro-2,5-cyclohexadiene-1,4-diol + Hydrochloric acid (R05370, EC 3.8.1.5). Catalysed by haloalkane dehalogenase: JJ691_28640, JJ691_65430.
- 2,4-Dichlorophenol <=> 3,5-Dichlorocatechol. 2,4-Dichlorophenol + Oxygen + NADPH + H+ <=> 3,5-Dichlorocatechol + NADP+ + H2O (R03997, EC 1.14.13.20). Catalysed by 2,4-dichlorophenol 6-monooxygenase: JJ691_01250, JJ691_13930.
- Benzoylacetyl-CoA <=> Benzoyl-CoA. Benzoylacetyl-CoA + CoA <=> Benzoyl-CoA + Acetyl-CoA (R05506, EC 2.3.1.16). Catalysed by acetyl-CoA acyltransferase: atoB_1, JJ691_41240, fadA_3, fadA_5.
- 3-(2,3-Dihydroxyphenyl)propanoate <=> 2-Hydroxy-6-oxonona-2,4-diene-1,9-dioate. 3-(2,3-Dihydroxyphenyl)propanoate + Oxygen <=> 2-Hydroxy-6-oxonona-2,4-diene-1,9-dioate (R04376, EC 1.13.11.16). Catalysed by 2,3-dihydroxyphenylpropionate 1,2-dioxygenase: mhpB_1.
- 3-(3-Hydroxyphenyl)propanoic acid <=> 3-(2,3-Dihydroxyphenyl)propanoate. 3-(3-Hydroxyphenyl)propanoic acid + Oxygen + NADH + H+ <=> 3-(2,3-Dihydroxyphenyl)propanoate + H2O + NAD+ (R06786, EC 1.14.13.127). Catalysed by 3-(3-hydroxy-phenyl)propionate hydroxylase: mhpA_1, mhpA_2, mhpA_7, mhpA_9, JJ691_63960.
- Phenylpropanoate <=> cis-3-(Carboxy-ethyl)-3,5-cyclo-hexadiene-1,2-diol. Phenylpropanoate + Oxygen + NADH + H+ <=> cis-3-(Carboxy-ethyl)-3,5-cyclo-hexadiene-1,2-diol + NAD+ (R06782, EC 1.14.12.19). Catalysed by 3-phenylpropionate/trans-cinnamate dioxygenase ferredoxin reductase component: JJ691_09230, JJ691_10530, JJ691_52790; 3-phenylpropionate/trans-cinnamate dioxygenase ferredoxin component: hcaC, JJ691_39570.
- 4-Chlorophenol <=> 4-Chlorocatechol. 4-Chlorophenol + Oxygen + NADPH + H+ <=> 4-Chlorocatechol + NADP+ + H2O (R05441, EC 1.14.13.20). Catalysed by 2,4-dichlorophenol 6-monooxygenase: JJ691_01250, JJ691_13930.
- cis-2-Chloro-4-carboxymethylenebut-2-en-1,4-olide <=> 2-Chloromaleylacetate. cis-2-Chloro-4-carboxymethylenebut-2-en-1,4-olide + H2O <=> 2-Chloromaleylacetate (R05511, EC 3.1.1.45). Catalysed by carboxymethylenebutenolidase: JJ691_40020, JJ691_71640.
- trans-4-Carboxymethylenebut-2-en-4-olide <=> 2-Maleylacetate. trans-4-Carboxymethylenebut-2-en-4-olide + H2O <=> 2-Maleylacetate (R06838, EC 3.1.1.45). Catalysed by carboxymethylenebutenolidase: JJ691_40020, JJ691_71640.
- Urea-1-carboxylate <=> CO2. Urea-1-carboxylate + H2O <=> 2 CO2 + 2 Ammonia (R00005, EC 3.5.1.54). Catalysed by allophanate hydrolase: atzF (JJ691_16110).
- D-Mannonate <=> 2-Dehydro-3-deoxy-D-gluconate. D-Mannonate <=> 2-Dehydro-3-deoxy-D-gluconate + H2O (R05606, EC 4.2.1.8). Catalysed by mannonate dehydratase: JJ691_02760, JJ691_23430.
- N-Cyclohexylformamide <=> Cyclohexyl isocyanide. N-Cyclohexylformamide <=> Cyclohexyl isocyanide + H2O (R05771, EC 4.2.1.103). Catalysed by cyclohexyl-isocyanide hydratase: JJ691_55760.
- 2,5-Dichloro-carboxymethylenebut-2-en-4-olide <=> 2,5-Dichloro-4-oxohex-2-enedioate. 2,5-Dichloro-carboxymethylenebut-2-en-4-olide + H2O <=> 2,5-Dichloro-4-oxohex-2-enedioate (R06835, EC 3.1.1.45). Catalysed by carboxymethylenebutenolidase: JJ691_40020, JJ691_71640.
- 1-Hydroxymethylnaphthalene <=> 1-Naphthaldehyde. 1-Hydroxymethylnaphthalene + NAD+ <=> 1-Naphthaldehyde + NADH + H+ (R06917, EC 1.1.1.1). Catalysed by alcohol dehydrogenase, propanol-preferring: JJ691_06560, JJ691_15430, adh_1, JJ691_17990, JJ691_38510, adh_5.
- (2-Naphthyl)methanol <=> 2-Naphthaldehyde. (2-Naphthyl)methanol + NAD+ <=> 2-Naphthaldehyde + NADH + H+ (R06927, EC 1.1.1.1). Catalysed by alcohol dehydrogenase, propanol-preferring: JJ691_06560, JJ691_15430, adh_1, JJ691_17990, JJ691_38510, adh_5.
- 2-Phenylacetamide <=> Phenylacetic acid. 2-Phenylacetamide + H2O <=> Phenylacetic acid + Ammonia (R02540, EC 3.5.1.4). Catalysed by amidase: JJ691_01770, JJ691_13560, JJ691_26270, amiE.
- Phenylacetonitrile <=> Phenylacetic acid. Phenylacetonitrile + 2 H2O <=> Phenylacetic acid + Ammonia (R07855, EC 3.5.5.1). Catalysed by nitrilase: JJ691_02330, JJ691_09660, JJ691_24980, JJ691_96480.
- alpha-Oxo-benzeneacetic acid <=> Benzaldehyde. alpha-Oxo-benzeneacetic acid <=> Benzaldehyde + CO2 (R01764, EC 4.1.1.7). Catalysed by benzoylformate decarboxylase: mdlC, JJ691_30290, JJ691_48520.
- beta-1,2,3,4,5,6-Hexachlorocyclohexane <=> beta-2,3,4,5,6-Pentachlorocyclohexanol. beta-1,2,3,4,5,6-Hexachlorocyclohexane + H2O <=> beta-2,3,4,5,6-Pentachlorocyclohexanol + Hydrochloric acid (R07669, EC 3.8.1.5). Catalysed by haloalkane dehalogenase: JJ691_28640, JJ691_65430.
- beta-2,3,4,5,6-Pentachlorocyclohexanol <=> beta-2,3,5,6-Tetrachloro-1,4-cyclohexanediol. beta-2,3,4,5,6-Pentachlorocyclohexanol + H2O <=> beta-2,3,5,6-Tetrachloro-1,4-cyclohexanediol + Hydrochloric acid (R07670, EC 3.8.1.5). Catalysed by haloalkane dehalogenase: JJ691_28640, JJ691_65430.
- Thiobenzamide <=> Thiobenzamide S-oxide. Thiobenzamide + Oxygen + NADPH + H+ <=> Thiobenzamide S-oxide + NADP+ + H2O (R07836, EC 1.14.13.-). Catalysed by monooxygenase: JJ691_06670, JJ691_63930.
- Thiobenzamide S-oxide <=> Thiobenzamide S,S-dioxide. Thiobenzamide S-oxide + NADPH + H+ + Oxygen <=> Thiobenzamide S,S-dioxide + NADP+ + H2O (R07837, EC 1.14.13.-). Catalysed by monooxygenase: JJ691_06670, JJ691_63930.
- Benzonitrile <=> Benzoate. Benzonitrile + 2 H2O <=> Benzoate + Ammonia (R05591, EC 3.5.5.1). Catalysed by nitrilase: JJ691_02330, JJ691_09660, JJ691_24980, JJ691_96480.
- Benzamide <=> Benzoate. Benzamide + H2O <=> Benzoate + Ammonia (R05590, EC 3.5.1.4). Catalysed by amidase: JJ691_01770, JJ691_13560, JJ691_26270, amiE.
- Trinitrotoluene <=> 4-Hydroxylamino-2,6-dinitrotoluene. Trinitrotoluene + 2 NADPH + 2 H+ <=> 4-Hydroxylamino-2,6-dinitrotoluene + 2 NADP+ + H2O (R08014, EC 1.-.-.-). Catalysed by N-ethylmaleimide reductase: nemA (JJ691_72190).
- 2,4-Diamino-6-nitrotoluene <=> 2,4-Diamino-6-hydroxylaminotoluene (R08034, EC 1.12.99.6). Catalysed by hydrogenase large subunit: JJ691_26610; hydrogenase small subunit: JJ691_26600, JJ691_52860.
- Trinitrotoluene <=> 4-Hydroxylamino-2,6-dinitrotoluene. Trinitrotoluene + 2 NADH + 2 H+ <=> 4-Hydroxylamino-2,6-dinitrotoluene + 2 NAD+ + H2O (R08017, EC 1.-.-.-). Catalysed by N-ethylmaleimide reductase: nemA.
- Trinitrotoluene <=> 2-Hydroxylamino-4,6-dinitrotoluene. Trinitrotoluene + 2 NADH + 2 H+ <=> 2-Hydroxylamino-4,6-dinitrotoluene + 2 NAD+ + H2O (R08042, EC 1.-.-.-). Catalysed by N-ethylmaleimide reductase: nemA.
- 5-Fluoromuconolactone <=> 2-Maleylacetate. 5-Fluoromuconolactone + H2O <=> 2-Maleylacetate + Hydrofluoric acid (R08120, EC 3.1.1.45). Catalysed by carboxymethylenebutenolidase: JJ691_40020, JJ691_71640.
- 4-Fluoromuconolactone <=> 2-Maleylacetate. 4-Fluoromuconolactone + H2O <=> 2-Maleylacetate + Hydrofluoric acid (R08121, EC 3.1.1.45). Catalysed by carboxymethylenebutenolidase: JJ691_40020, JJ691_71640.
- L-Fucose <=> L-Fucono-1,5-lactone. L-Fucose + NAD+ <=> L-Fucono-1,5-lactone + NADH + H+ (R08926, EC 1.1.1.122). Catalysed by D-threo-aldose 1-dehydrogenase: JJ691_73240.
- L-Fucono-1,5-lactone <=> L-Fuconate. L-Fucono-1,5-lactone + H2O <=> L-Fuconate (R10689, EC 3.1.1.120). Catalysed by L-fucono-1,5-lactonase: JJ691_73230.
- L-Fuconate <=> 2-Dehydro-3-deoxy-L-fuconate. L-Fuconate <=> 2-Dehydro-3-deoxy-L-fuconate + H2O (R03688, EC 4.2.1.68). Catalysed by L-fuconate dehydratase: JJ691_73310.
- 2,3,5-Trichlorodienelactone <=> 2,3,5-Trichloromaleylacetate. 2,3,5-Trichlorodienelactone + H2O <=> 2,3,5-Trichloromaleylacetate (R09136, EC 3.1.1.45). Catalysed by carboxymethylenebutenolidase: JJ691_40020, JJ691_71640.
- 3-Chloro-2-methyldienelactone <=> 3-Chloro-2-methylmaleylacetate. 3-Chloro-2-methyldienelactone + H2O <=> 3-Chloro-2-methylmaleylacetate (R09220, EC 3.1.1.45). Catalysed by carboxymethylenebutenolidase: JJ691_40020, JJ691_71640.
- 2-Chloro-5-methyl-cis-dienelactone <=> 2-Chloro-5-methylmaleylacetate. 2-Chloro-5-methyl-cis-dienelactone + H2O <=> 2-Chloro-5-methylmaleylacetate (R09222, EC 3.1.1.45). Catalysed by carboxymethylenebutenolidase: JJ691_40020, JJ691_71640.
- 1D-chiro-Inositol <=> 1-Keto-D-chiro-inositol. 1D-chiro-Inositol + NAD+ <=> 1-Keto-D-chiro-inositol + NADH + H+ (R09951, EC 1.1.1.369). Catalysed by myo-inositol 2-dehydrogenase / D-chiro-inositol 1-dehydrogenase: JJ691_80570.
- 5alpha-Androstane-3,17-dione <=> Androstenedione. 5alpha-Androstane-3,17-dione + Acceptor <=> Androstenedione + Reduced acceptor (R01834, EC 1.3.99.5). Catalysed by 3-oxo-5alpha-steroid 4-dehydrogenase: JJ691_07860.
- 5-Androstene-3,17-dione <=> Androstenedione (R09955, EC 5.3.3.1). Catalysed by steroid Delta-isomerase: JJ691_41190.
- Methanesulfonic acid <=> Sulfite. Methanesulfonic acid + Reduced FMN + Oxygen <=> FMN + Sulfite + H2O + Formaldehyde (R10206, EC 1.14.14.34, 1.14.14.5). Catalysed by FMN reductase: JJ691_07560, JJ691_54450, ssuE_1 (JJ691_59280), ssuE_2 (JJ691_67170), JJ691_75150; alkanesulfonate monooxygenase: JJ691_47840, JJ691_60840, ssuD_4 (JJ691_80070).
- 2,4-Dimethylphenol <=> 4-Hydroxy-3-methylbenzaldehyde. 2,4-Dimethylphenol + 4 Oxidized azurin + H2O <=> 4-Hydroxy-3-methylbenzaldehyde + 4 Reduced azurin + 4 H+ (R11194, EC 1.17.9.1). Catalysed by 4-cresol dehydrogenase (hydroxylating) flavoprotein subunit: pchF.
- 2,6-Dihydroxybenzoate <=> Resorcinol. 2,6-Dihydroxybenzoate <=> Resorcinol + CO2 (R11353, EC 4.1.1.103). Catalysed by gamma-resorcylate decarboxylase: JJ691_13280.
- 2-Aminoethylphosphonate <=> Phosphonoacetaldehyde. 2-Aminoethylphosphonate + Oxygen + H2O <=> Phosphonoacetaldehyde + Ammonia + Hydrogen peroxide (R13389, EC 1.5.3.27). Catalysed by 2-(methylaminoethyl)phosphonate oxidase: JJ691_96950.
- 3,24-Dioxocholest-4-en-26-oyl-CoA <=> 3-Oxochol-4-en-24-oyl-CoA. 3,24-Dioxocholest-4-en-26-oyl-CoA + CoA <=> 3-Oxochol-4-en-24-oyl-CoA + Propanoyl-CoA (R13467, EC 2.3.1.16). Catalysed by acetyl-CoA acyltransferase: atoB_1, JJ691_41240, fadA_3, fadA_5.
- 3-Oxochol-4-en-24-oyl-CoA <=> 3-Oxochol-4,22-dien-24-oyl-CoA. 3-Oxochol-4-en-24-oyl-CoA + Acceptor <=> 3-Oxochol-4,22-dien-24-oyl-CoA + Reduced acceptor (R13468, EC 1.3.99.-). Catalysed by 3-oxochol-4-en-24-oyl-CoA dehydrogenase: JJ691_07780.
- (22S)-Hydroxy-3-oxochol-4-en-24-oyl-CoA <=> 3,22-Dioxochol-4-en-24-oyl-CoA. (22S)-Hydroxy-3-oxochol-4-en-24-oyl-CoA + NAD+ <=> 3,22-Dioxochol-4-en-24-oyl-CoA + NADH + H+ (R13470, EC 1.1.1.-). Catalysed by (22S)-hydroxy-3-oxochol-4-en-24-oyl-CoA dehydrogenase: fabG_13 (JJ691_41050).
- 3,22-Dioxochol-4-en-24-oyl-CoA <=> 3-Oxopregnene-20-carboxyl-CoA. 3,22-Dioxochol-4-en-24-oyl-CoA + CoA <=> 3-Oxopregnene-20-carboxyl-CoA + Acetyl-CoA (R13471, EC 2.3.1.16). Catalysed by acetyl-CoA acyltransferase: atoB_1, JJ691_41240, fadA_3, fadA_5.
- 3-Oxo-4,17-pregnadiene-20-carboxyl-CoA <=> 17-Hydroxy-3-oxo-4-pregnene-20-carboxyl-CoA. 3-Oxo-4,17-pregnadiene-20-carboxyl-CoA + H2O <=> 17-Hydroxy-3-oxo-4-pregnene-20-carboxyl-CoA (R13473, EC 4.2.1.-). Catalysed by 3-oxo-4,17-pregnadiene-20-carboxyl-CoA hydratase alpha subunit: JJ691_07810; 3-oxo-4,17-pregnadiene-20-carboxyl-CoA hydratase beta subunit: JJ691_07820.
- 17-Hydroxy-3-oxo-4-pregnene-20-carboxyl-CoA <=> Androstenedione. 17-Hydroxy-3-oxo-4-pregnene-20-carboxyl-CoA <=> Androstenedione + Propanoyl-CoA (R13474, EC 4.1.3.-). Catalysed by 17-hydroxy-3-oxo-4-pregnene-20-carboxyl-CoA lyase: JJ691_07830.
- (2E)-3-[(3aS,4S,5R,7aS)-5-Hydroxy-7a-methyl-1-oxooctahydro-1H-inden-4-yl]prop-2-enoyl-CoA <=> 3-[(3aS,4S,5R,7aS)-5-Hydroxy-7a-methyl-1-oxooctahydro-1H-inden-4-yl]-3-hydroxypropanoyl-CoA. (2E)-3-[(3aS,4S,5R,7aS)-5-Hydroxy-7a-methyl-1-oxooctahydro-1H-inden-4-yl]prop-2-enoyl-CoA + H2O <=> 3-[(3aS,4S,5R,7aS)-5-Hydroxy-7a-methyl-1-oxooctahydro-1H-inden-4-yl]-3-hydroxypropanoyl-CoA (R13477, EC 4.2.1.-). Catalysed by enoyl-CoA hydratase: JJ691_51220.
- 3-[(3aS,4S,5R,7aS)-5-Hydroxy-7a-methyl-1-oxooctahydro-1H-inden-4-yl]-3-oxopropanoyl-CoA <=> (3aS,4S,5R,7aS)-5-Hydroxy-7a-methyl-1-oxooctahydro-1H-indene-4-carboxyl-CoA + Acetyl-CoA. 3-[(3aS,4S,5R,7aS)-5-Hydroxy-7a-methyl-1-oxooctahydro-1H-inden-4-yl]-3-oxopropanoyl-CoA + CoA <=> (3aS,4S,5R,7aS)-5-Hydroxy-7a-methyl-1-oxooctahydro-1H-indene-4-carboxyl-CoA + Acetyl-CoA (R13479, EC 2.3.1.16). Catalysed by acetyl-CoA acyltransferase: atoB_1, JJ691_41240, fadA_3, fadA_5.
- (3aS,4S,5R,7aS)-5-Hydroxy-7a-methyl-1-oxooctahydro-1H-indene-4-carboxyl-CoA <=> (7aS)-7a-Methyl-1,5-dioxo-2,3,5,6,7,7a-hexahydro-1H-indene-4-carboxyl-CoA (R13480). Catalysed by hydroxylacyl dehydrogenase: fabG_11; acyl-CoA dehydrogenase: JJ691_41390.
- (3R)-2-(2-carboxyethyl)-3-methyl-6-oxocyclohex-1-ene-1-carboxyl-CoA <=> 9-Carboxy-6-methyl-3,7-dioxononanoyl-CoA. (3R)-2-(2-carboxyethyl)-3-methyl-6-oxocyclohex-1-ene-1-carboxyl-CoA + H2O <=> 9-Carboxy-6-methyl-3,7-dioxononanoyl-CoA (R13482, EC 4.1.-.-). Catalysed by COCHEA-CoA hydrolase alpha subunit: JJ691_41370; COCHEA-CoA hydrolase beta subunit: JJ691_41380.
- 9-Carboxy-6-methyl-3,7-dioxononanoyl-CoA <=> 7-Carboxy-4-methyl-5-oxoheptanoyl-CoA. 9-Carboxy-6-methyl-3,7-dioxononanoyl-CoA + CoA <=> 7-Carboxy-4-methyl-5-oxoheptanoyl-CoA + Acetyl-CoA (R13483, EC 2.3.1.16). Catalysed by acetyl-CoA acyltransferase: atoB_1, JJ691_41240, fadA_3, fadA_5.
- 4-Nitrobenzoate <=> 4-Hydroxylaminobenzoate. 4-Nitrobenzoate + 2 NADPH + 2 H+ <=> 4-Hydroxylaminobenzoate + 2 NADP+ + H2O (R13557, EC 1.7.1.-). Catalysed by 4-nitrobenzoate reductase: JJ691_40250.
- 4-Hydroxylaminobenzoate <=> 3,4-Dihydroxybenzoate. 4-Hydroxylaminobenzoate + H2O <=> 3,4-Dihydroxybenzoate + Ammonia (R13558, EC 4.3.3.-). Catalysed by 4-hydroxylaminobenzoate lyase: JJ691_40260.
- Guanidine <=> Carboxyguanidine. ATP + Guanidine + HCO3- <=> ADP + Orthophosphate + Carboxyguanidine (R13626, EC 6.3.4.26). Catalysed by urea/guanidine carboxylase: JJ691_16120.
- Carboxyguanidine <=> Urea-1-carboxylate. Carboxyguanidine + H2O <=> Urea-1-carboxylate + Ammonia (R13628, EC 3.5.1.140). Catalysed by carboxyguanidine deiminase: JJ691_16140; carboxyguanidine deiminase: JJ691_16130.

Other genes on the map:
- mcr (JJ691_96360): acyl-CoA transferase/carnitine dehydratase [K01796; EC 5.1.99.4]
- kduI (JJ691_74500): 4-deoxy-L-threo-5-hexosulose-uronate ketol-isomerase [K01815; EC 5.3.1.17]
- sfnG (JJ691_67160): dimethyl sulfone monooxygenase SfnG [K17228; EC 1.14.14.35]
- JJ691_54620: enoyl-CoA hydratase [K18383; EC 4.1.2.61]
- JJ691_07790: acyl-CoA dehydrogenase [K22821; EC 1.3.99.-]
- JJ691_07800: acyl-CoA dehydrogenase [K22822; EC 1.3.99.-]
- gdh (JJ691_80440): threonine dehydrogenase-like protein [K22969; EC 1.1.1.47]
- JJ691_37740: Cupin domain protein [K26933; EC 4.2.99.25]
- JJ691_07840: MaoC-like dehydratase [K28218; EC 4.2.1.-]
- JJ691_29470: acyl-CoA dehydrogenase [K28222; EC 1.3.99.-]
- JJ691_41340: short-chain dehydrogenase/reductase [K28225; EC 1.1.-.-]
- paaG_5 (JJ691_41360): enoyl-CoA hydratase [K28227; EC 4.1.-.-]
- JJ691_29500: acyl-CoA dehydrogenase [K28230; EC 1.3.99.-]
- JJ691_29510: acyl-CoA dehydrogenase [K28231; EC 1.3.99.-]
- paaG_3 (JJ691_29490): enoyl-CoA hydratase [K28232; EC 4.2.1.-]

Modules complete in this genome:
- Ectoine biosynthesis, aspartate => ectoine (M00033)
- Pentose phosphate pathway (Pentose phosphate cycle) (M00004)
- Pentose phosphate pathway, oxidative phase, glucose-6P => ribulose-5P (M00006)
- Pentose phosphate pathway, non-oxidative phase, fructose-6P => ribose-5P (M00007)
- Entner-Doudoroff pathway, glucose-6P => glyceraldehyde-3P + pyruvate (M00008)
- Assimilatory sulfate reduction, sulfate => H2S (M00176)
- Trans-cinnamate degradation, trans-cinnamate => acetyl-CoA (M00545)

Related pathways:
- Glycolysis / Gluconeogenesis; Citrate cycle (TCA cycle); Pentose phosphate pathway; Fructose and mannose metabolism; Ascorbate and aldarate metabolism; Purine metabolism; Glycine, serine and threonine metabolism; Lysine biosynthesis; Lysine degradation; Tyrosine metabolism; Phenylalanine metabolism; Chlorocyclohexane and chlorobenzene degradation; Benzoate degradation; Fluorobenzoate degradation; Phosphonate and phosphinate metabolism; Inositol phosphate metabolism; Pyruvate metabolism; Dioxin degradation; Xylene degradation; Toluene degradation; Chloroalkane and chloroalkene degradation; Naphthalene degradation; Aminobenzoate degradation; Glyoxylate and dicarboxylate metabolism; Nitrotoluene degradation; Styrene degradation; Methane metabolism; Carbon fixation by Calvin cycle; Other carbon fixation pathways; Vitamin B6 metabolism; Nicotinate and nicotinamide metabolism; Atrazine degradation; Limonene degradation; Pinene, camphor and geraniol degradation; Nitrogen metabolism; Sulfur metabolism; Caprolactam degradation; Steroid degradation
